A KEGG organism pathway
Organism: Anatilimnocola aggregata (Prokaryotes > Bacteria > Planctomycetota > Anatilimnocola)
Genes are placed on KEGG's reference pathway by orthology. The organism may not use every step.

## Reaction sequence 1
(1) Pyruvate => (S)-2-Acetolactate. (S)-2-Acetolactate + CO2 <=> 2 Pyruvate (R00226, EC 2.2.1.6). Catalysed by acetolactate synthase I/II/III large subunit: ilvB_2 (ETAA8_18860); acetolactate synthase I/III small subunit: ilvH (ETAA8_28930).
(2) (S)-2-Acetolactate <=> 3-Hydroxy-3-methyl-2-oxobutanoic acid (R05071, EC 1.1.1.86). Catalysed by ketol-acid reductoisomerase: ilvC (ETAA8_28920).
(3) 3-Hydroxy-3-methyl-2-oxobutanoic acid => (R)-2,3-Dihydroxy-3-methylbutanoate. (R)-2,3-Dihydroxy-3-methylbutanoate + NADP+ <=> 3-Hydroxy-3-methyl-2-oxobutanoic acid + NADPH + H+ (R04440, EC 1.1.1.86). Catalysed by ketol-acid reductoisomerase: ilvC.
  Alternative to steps 2-3: (S)-2-Acetolactate => (R)-2,3-Dihydroxy-3-methylbutanoate. (R)-2,3-Dihydroxy-3-methylbutanoate + NADP+ <=> (S)-2-Acetolactate + NADPH + H+ (R04439, EC 1.1.1.86). Catalysed by ketol-acid reductoisomerase: ilvC.
(4) (R)-2,3-Dihydroxy-3-methylbutanoate => 3-Methyl-2-oxobutanoic acid. (R)-2,3-Dihydroxy-3-methylbutanoate <=> 3-Methyl-2-oxobutanoic acid + H2O (R04441, EC 4.2.1.9). Catalysed by dihydroxy-acid dehydratase: ilvD_2 (ETAA8_66900).
(5) 3-Methyl-2-oxobutanoic acid <=> L-Valine. L-Valine + 2-Oxoglutarate <=> 3-Methyl-2-oxobutanoic acid + L-Glutamate (R01214, EC 2.6.1.42). Catalysed by branched-chain amino acid aminotransferase: ilvE (ETAA8_30110).
(6) New starting compound: 2-Oxobutanoate => (S)-2-Aceto-2-hydroxybutanoate. Pyruvate + 2-Oxobutanoate <=> (S)-2-Aceto-2-hydroxybutanoate + CO2 (R08648, EC 2.2.1.6). Catalysed by acetolactate synthase I/II/III large subunit: ilvB_2; acetolactate synthase I/III small subunit: ilvH.
(7) (S)-2-Aceto-2-hydroxybutanoate <=> (R)-3-Hydroxy-3-methyl-2-oxopentanoate (R05069, EC 1.1.1.86). Catalysed by ketol-acid reductoisomerase: ilvC.
(8) (R)-3-Hydroxy-3-methyl-2-oxopentanoate => (R)-2,3-Dihydroxy-3-methylpentanoate. (R)-2,3-Dihydroxy-3-methylpentanoate + NADP+ <=> (R)-3-Hydroxy-3-methyl-2-oxopentanoate + NADPH + H+ (R05068, EC 1.1.1.86). Catalysed by ketol-acid reductoisomerase: ilvC.
(9) (R)-2,3-Dihydroxy-3-methylpentanoate => (S)-3-Methyl-2-oxopentanoic acid. (R)-2,3-Dihydroxy-3-methylpentanoate <=> (S)-3-Methyl-2-oxopentanoic acid + H2O (R05070, EC 4.2.1.9). Catalysed by dihydroxy-acid dehydratase: ilvD_2.
(10) (S)-3-Methyl-2-oxopentanoic acid <=> L-Isoleucine. L-Isoleucine + 2-Oxoglutarate <=> (S)-3-Methyl-2-oxopentanoic acid + L-Glutamate (R02199, EC 2.6.1.42). Catalysed by branched-chain amino acid aminotransferase: ilvE.

## Reaction sequence 2
(1) L-Aspartate => 4-Phospho-L-aspartate. ATP + L-Aspartate <=> ADP + 4-Phospho-L-aspartate (R00480, EC 2.7.2.4). Catalysed by aspartate kinase: lysC (ETAA8_64850).
(2) 4-Phospho-L-aspartate => L-Aspartate 4-semialdehyde. L-Aspartate 4-semialdehyde + Orthophosphate + NADP+ <=> 4-Phospho-L-aspartate + NADPH + H+ (R02291, EC 1.2.1.11). Catalysed by aspartate-semialdehyde dehydrogenase: asd (ETAA8_25880).
(3) L-Aspartate 4-semialdehyde => (2S,4S)-4-Hydroxy-2,3,4,5-tetrahydrodipicolinate. L-Aspartate 4-semialdehyde + Pyruvate <=> (2S,4S)-4-Hydroxy-2,3,4,5-tetrahydrodipicolinate + H2O (R10147, EC 4.3.3.7). Catalysed by 4-hydroxy-tetrahydrodipicolinate synthase: dapA_1 (ETAA8_47940).
(4) (2S,4S)-4-Hydroxy-2,3,4,5-tetrahydrodipicolinate => 2,3,4,5-Tetrahydrodipicolinate. 2,3,4,5-Tetrahydrodipicolinate + NAD+ + H2O <=> (2S,4S)-4-Hydroxy-2,3,4,5-tetrahydrodipicolinate + NADH + H+ (R04198, EC 1.17.1.8). Catalysed by 4-hydroxy-tetrahydrodipicolinate reductase: dapB (ETAA8_02510). Alternatively: 2,3,4,5-Tetrahydrodipicolinate + NADP+ + H2O <=> (2S,4S)-4-Hydroxy-2,3,4,5-tetrahydrodipicolinate + NADPH + H+ (R04199, EC 1.17.1.8). Catalysed by 4-hydroxy-tetrahydrodipicolinate reductase: dapB.
(5) 2,3,4,5-Tetrahydrodipicolinate => LL-2,6-Diaminoheptanedioate. LL-2,6-Diaminoheptanedioate + 2-Oxoglutarate <=> 2,3,4,5-Tetrahydrodipicolinate + L-Glutamate + H2O (R07613, EC 2.6.1.83). Catalysed by LL-diaminopimelate aminotransferase: dapL (ETAA8_25030).
(6) LL-2,6-Diaminoheptanedioate <=> meso-2,6-Diaminoheptanedioate (R02735, EC 5.1.1.7). Catalysed by diaminopimelate epimerase: dapF (ETAA8_24000).
(7) meso-2,6-Diaminoheptanedioate => L-Lysine. meso-2,6-Diaminoheptanedioate <=> L-Lysine + CO2 (R00451, EC 4.1.1.20). Catalysed by diaminopimelate decarboxylase: lysA (ETAA8_01530), btrK (ETAA8_27640).

## Reaction sequence 3
(1) 5-Phospho-alpha-D-ribose 1-diphosphate => 1-(5-Phospho-D-ribosyl)-ATP. 1-(5-Phospho-D-ribosyl)-ATP + Diphosphate <=> ATP + 5-Phospho-alpha-D-ribose 1-diphosphate (R01071, EC 2.4.2.17). Catalysed by ATP phosphoribosyltransferase: hisG (ETAA8_49860).
(2) 1-(5-Phospho-D-ribosyl)-ATP => Phosphoribosyl-AMP. 1-(5-Phospho-D-ribosyl)-ATP + H2O <=> Phosphoribosyl-AMP + Diphosphate (R04035, EC 3.6.1.31). Catalysed by phosphoribosyl-ATP pyrophosphohydrolase: hisE (ETAA8_49870).
(3) Phosphoribosyl-AMP => 5-(5-Phospho-D-ribosylaminoformimino)-1-(5-phosphoribosyl)-imidazole-4-carboxamide. Phosphoribosyl-AMP + H2O <=> 5-(5-Phospho-D-ribosylaminoformimino)-1-(5-phosphoribosyl)-imidazole-4-carboxamide (R04037, EC 3.5.4.19). Catalysed by phosphoribosyl-AMP cyclohydrolase: ETAA8_32250.
(4) 5-(5-Phospho-D-ribosylaminoformimino)-1-(5-phosphoribosyl)-imidazole-4-carboxamide <=> N-(5'-Phospho-D-1'-ribulosylformimino)-5-amino-1-(5''-phospho-D-ribosyl)-4-imidazolecarboxamide (R04640, EC 5.3.1.16). Catalysed by phosphoribosylformimino-5-aminoimidazole carboxamide ribotide isomerase: hisA (ETAA8_04410), ETAA8_05550.
(5) N-(5'-Phospho-D-1'-ribulosylformimino)-5-amino-1-(5''-phospho-D-ribosyl)-4-imidazolecarboxamide => D-erythro-1-(Imidazol-4-yl)glycerol 3-phosphate. N-(5'-Phospho-D-1'-ribulosylformimino)-5-amino-1-(5''-phospho-D-ribosyl)-4-imidazolecarboxamide + L-Glutamine <=> D-erythro-1-(Imidazol-4-yl)glycerol 3-phosphate + 1-(5'-Phosphoribosyl)-5-amino-4-imidazolecarboxamide + L-Glutamate (R04558, EC 4.3.2.10). Catalysed by imidazole glycerol-phosphate synthase subunit HisF: hisF (ETAA8_48100); imidazole glycerol-phosphate synthase subunit HisH: hisH1 (ETAA8_61120).
(6) D-erythro-1-(Imidazol-4-yl)glycerol 3-phosphate => 3-(Imidazol-4-yl)-2-oxopropyl phosphate. D-erythro-1-(Imidazol-4-yl)glycerol 3-phosphate <=> 3-(Imidazol-4-yl)-2-oxopropyl phosphate + H2O (R03457, EC 4.2.1.19). Catalysed by imidazoleglycerol-phosphate dehydratase: hisB (ETAA8_54730).
(7) 3-(Imidazol-4-yl)-2-oxopropyl phosphate => L-Histidinol phosphate. L-Histidinol phosphate + 2-Oxoglutarate <=> 3-(Imidazol-4-yl)-2-oxopropyl phosphate + L-Glutamate (R03243, EC 2.6.1.9). Catalysed by histidinol-phosphate aminotransferase: hisC (ETAA8_54720).
(8) L-Histidinol phosphate => L-Histidinol. L-Histidinol phosphate + H2O <=> L-Histidinol + Orthophosphate (R03013, EC 3.1.3.15). Catalysed by histidinol-phosphatase: hisN (ETAA8_07740).
(9) L-Histidinol => L-Histidinal. L-Histidinol + NAD+ <=> L-Histidinal + NADH + H+ (R03012, EC 1.1.1.23). Catalysed by histidinol dehydrogenase: hisD (ETAA8_54710).
(10) L-Histidinal => L-Histidine. L-Histidinal + H2O + NAD+ <=> L-Histidine + NADH + H+ (R01163, EC 1.1.1.23). Catalysed by histidinol dehydrogenase: hisD.

## Reaction sequence 4
(1) Phosphoenolpyruvate + D-Erythrose 4-phosphate => 2-Dehydro-3-deoxy-D-arabino-heptonate 7-phosphate. Phosphoenolpyruvate + D-Erythrose 4-phosphate + H2O <=> 2-Dehydro-3-deoxy-D-arabino-heptonate 7-phosphate + Orthophosphate (R01826, EC 2.5.1.54). Catalysed by 3-deoxy-7-phosphoheptulonate synthase: aroF_1 (ETAA8_19260), aroF_3 (ETAA8_52570).
(2) 2-Dehydro-3-deoxy-D-arabino-heptonate 7-phosphate => 3-Dehydroquinate. 2-Dehydro-3-deoxy-D-arabino-heptonate 7-phosphate <=> 3-Dehydroquinate + Orthophosphate (R03083, EC 4.2.3.4). Catalysed by 3-dehydroquinate synthase: aroB (ETAA8_48180).
(3) 3-Dehydroquinate => 3-Dehydroshikimate. 3-Dehydroquinate <=> 3-Dehydroshikimate + H2O (R03084, EC 4.2.1.10). Catalysed by 3-dehydroquinate dehydratase / shikimate dehydrogenase: aroE_2 (ETAA8_66920).
(4) 3-Dehydroshikimate => Shikimate. Shikimate + NADP+ <=> 3-Dehydroshikimate + NADPH + H+ (R02413, EC 1.1.1.25). Catalysed by 3-dehydroquinate dehydratase / shikimate dehydrogenase: aroE_2.
(5) Shikimate => Shikimate 3-phosphate. ATP + Shikimate <=> ADP + Shikimate 3-phosphate (R02412, EC 2.7.1.71). Catalysed by shikimate kinase: aroK (ETAA8_06930).
(6) Shikimate 3-phosphate => 5-O-(1-Carboxyvinyl)-3-phosphoshikimate. Phosphoenolpyruvate + Shikimate 3-phosphate <=> Orthophosphate + 5-O-(1-Carboxyvinyl)-3-phosphoshikimate (R03460, EC 2.5.1.19). Catalysed by 3-phosphoshikimate 1-carboxyvinyltransferase: aroA (ETAA8_03570).
(7) 5-O-(1-Carboxyvinyl)-3-phosphoshikimate => Chorismate. 5-O-(1-Carboxyvinyl)-3-phosphoshikimate <=> Chorismate + Orthophosphate (R01714, EC 4.2.3.5). Catalysed by chorismate synthase: aroC (ETAA8_43140).

## Reaction sequence 5
(1) Glycerone phosphate <=> D-Glyceraldehyde 3-phosphate. D-Glyceraldehyde 3-phosphate <=> Glycerone phosphate (R01015, EC 5.3.1.1). Catalysed by triosephosphate isomerase (TIM): ETAA8_52580.
(2) D-Glyceraldehyde 3-phosphate <=> 3-Phospho-D-glyceroyl phosphate. D-Glyceraldehyde 3-phosphate + Orthophosphate + NAD+ <=> 3-Phospho-D-glyceroyl phosphate + NADH + H+ (R01061, EC 1.2.1.12). Catalysed by glyceraldehyde 3-phosphate dehydrogenase (phosphorylating): gapA (ETAA8_38110).
(3) 3-Phospho-D-glyceroyl phosphate <=> 3-Phospho-D-glycerate. ATP + 3-Phospho-D-glycerate <=> ADP + 3-Phospho-D-glyceroyl phosphate (R01512, EC 2.7.2.3). Catalysed by phosphoglycerate kinase: pgk_tpi (ETAA8_69100).
(4) 3-Phospho-D-glycerate <=> 2-Phospho-D-glycerate. 2-Phospho-D-glycerate <=> 3-Phospho-D-glycerate (R01518, EC 5.4.2.12). Catalysed by 2,3-bisphosphoglycerate-independent phosphoglycerate mutase: ETAA8_55540, ETAA8_64840.
(5) 2-Phospho-D-glycerate <=> Phosphoenolpyruvate. 2-Phospho-D-glycerate <=> Phosphoenolpyruvate + H2O (R00658, EC 4.2.1.11). Catalysed by enolase 1/2/3: eno_3 (ETAA8_29780), eno_4 (ETAA8_37440).
(6) Phosphoenolpyruvate => Pyruvate. ATP + Pyruvate <=> ADP + Phosphoenolpyruvate (R00200, EC 2.7.1.40). Catalysed by pyruvate kinase: pyk (ETAA8_18890), pykF_1 (ETAA8_40760), pykF_2 (ETAA8_44090).

## Reaction sequence 6
(1) L-Glutamate => N-Acetyl-L-glutamate. Acetyl-CoA + L-Glutamate <=> CoA + N-Acetyl-L-glutamate (R00259, EC 2.3.1.1). Catalysed by glutamate N-acetyltransferase / amino-acid N-acetyltransferase: argJ (ETAA8_08450); N-acetylglutamate synthase: ypeA (ETAA8_21100).
(2) N-Acetyl-L-glutamate => N-Acetyl-L-glutamate 5-phosphate. ATP + N-Acetyl-L-glutamate <=> ADP + N-Acetyl-L-glutamate 5-phosphate (R02649, EC 2.7.2.8). Catalysed by acetylglutamate kinase: argB (ETAA8_32840).
(3) N-Acetyl-L-glutamate 5-phosphate => N-Acetyl-L-glutamate 5-semialdehyde. N-Acetyl-L-glutamate 5-semialdehyde + Orthophosphate + NADP+ <=> N-Acetyl-L-glutamate 5-phosphate + NADPH + H+ (R03443, EC 1.2.1.38). Catalysed by N-acetyl-gamma-glutamyl-phosphate reductase: argC (ETAA8_08440).
(4) N-Acetyl-L-glutamate 5-semialdehyde => N-Acetylornithine. N-Acetylornithine + 2-Oxoglutarate <=> N-Acetyl-L-glutamate 5-semialdehyde + L-Glutamate (R02283, EC 2.6.1.11). Catalysed by acetylornithine/N-succinyldiaminopimelate aminotransferase: argD (ETAA8_32850).
(5) N-Acetylornithine => L-Ornithine. N-Acetylornithine + L-Glutamate <=> L-Ornithine + N-Acetyl-L-glutamate (R02282, EC 2.3.1.35). Catalysed by glutamate N-acetyltransferase / amino-acid N-acetyltransferase: argJ.

## Reaction sequence 7
(1) D-Fructose 6-phosphate + D-Glyceraldehyde 3-phosphate <=> D-Erythrose 4-phosphate + D-Xylulose 5-phosphate (R01067, EC 2.2.1.1). Catalysed by transketolase: tkt (ETAA8_20810).
(2) D-Erythrose 4-phosphate + D-Fructose 6-phosphate <=> Sedoheptulose 7-phosphate + D-Glyceraldehyde 3-phosphate. Sedoheptulose 7-phosphate + D-Glyceraldehyde 3-phosphate <=> D-Erythrose 4-phosphate + D-Fructose 6-phosphate (R08575, EC 2.2.1.2). Catalysed by transaldolase: tal (ETAA8_44730).
(3) Sedoheptulose 7-phosphate + D-Glyceraldehyde 3-phosphate <=> D-Ribose 5-phosphate + D-Xylulose 5-phosphate (R01641, EC 2.2.1.1). Catalysed by transketolase: tkt.
(4) D-Xylulose 5-phosphate <=> D-Ribulose 5-phosphate. D-Ribulose 5-phosphate <=> D-Xylulose 5-phosphate (R01529, EC 5.1.3.1). Catalysed by ribulose-phosphate 3-epimerase: rpe (ETAA8_13940).
(5) D-Ribulose 5-phosphate <=> D-Ribose 5-phosphate. D-Ribose 5-phosphate <=> D-Ribulose 5-phosphate (R01056, EC 5.3.1.6). Catalysed by ribose 5-phosphate isomerase A: rpiA (ETAA8_34730); ribose 5-phosphate isomerase B: ywlF (ETAA8_35210).

## Reaction sequence 8
(1) Oxaloacetate + Acetyl-CoA => Citrate. Citrate + CoA <=> Acetyl-CoA + H2O + Oxaloacetate (R00351, EC 2.3.3.1, 2.3.3.5). Catalysed by citrate synthase: gltA2 (ETAA8_69770); 2-methylcitrate synthase: citZ (ETAA8_54250).
(2) Citrate => Isocitrate. Citrate <=> cis-Aconitate + H2O (R01325, EC 4.2.1.3). Catalysed by aconitate hydratase: acn (ETAA8_30400). Then: Isocitrate <=> cis-Aconitate + H2O (R01900, EC 4.2.1.3). Catalysed by aconitate hydratase: acn. Alternatively: Citrate <=> Isocitrate (R01324, EC 4.2.1.3). Catalysed by aconitate hydratase: acn.
(3) Isocitrate => 2-Oxoglutarate. Isocitrate + NADP+ <=> Oxalosuccinate + NADPH + H+ (R01899, EC 1.1.1.42). Catalysed by isocitrate dehydrogenase: icd (ETAA8_70210). Then: Oxalosuccinate <=> 2-Oxoglutarate + CO2 (R00268, EC 1.1.1.42). Catalysed by isocitrate dehydrogenase: icd. Alternatively: Isocitrate + NADP+ <=> 2-Oxoglutarate + CO2 + NADPH + H+ (R00267, EC 1.1.1.42). Catalysed by isocitrate dehydrogenase: icd.

## Reaction sequence 9
(1) L-Glutamate => L-Glutamyl 5-phosphate. ATP + L-Glutamate <=> ADP + L-Glutamyl 5-phosphate (R00239, EC 2.7.2.11). Catalysed by glutamate 5-kinase: proB (ETAA8_03130).
(2) L-Glutamyl 5-phosphate => L-Glutamate 5-semialdehyde. L-Glutamate 5-semialdehyde + Orthophosphate + NADP+ <=> L-Glutamyl 5-phosphate + NADPH + H+ (R03313, EC 1.2.1.41). Catalysed by glutamate-5-semialdehyde dehydrogenase: proA_2 (ETAA8_61530).
(3) L-Glutamate 5-semialdehyde => (S)-1-Pyrroline-5-carboxylate. L-Glutamate 5-semialdehyde <=> (S)-1-Pyrroline-5-carboxylate + H2O (R03314). Non-enzymatic.
(4) (S)-1-Pyrroline-5-carboxylate => L-Proline. L-Proline + NADP+ <=> (S)-1-Pyrroline-5-carboxylate + NADPH + H+ (R01251, EC 1.5.1.2). Catalysed by pyrroline-5-carboxylate reductase: proC (ETAA8_02210).

## Reaction sequence 10
(1) Carbamoyl phosphate + L-Ornithine => L-Citrulline. Carbamoyl phosphate + L-Ornithine <=> Orthophosphate + L-Citrulline (R01398, EC 2.1.3.3). Catalysed by ornithine carbamoyltransferase: argF (ETAA8_32860).
(2) L-Citrulline + L-Aspartate => N-(L-Arginino)succinate. ATP + L-Citrulline + L-Aspartate <=> AMP + Diphosphate + N-(L-Arginino)succinate (R01954, EC 6.3.4.5). Catalysed by argininosuccinate synthase: argG (ETAA8_24510).
(3) N-(L-Arginino)succinate => L-Arginine + Fumarate. N-(L-Arginino)succinate <=> Fumarate + L-Arginine (R01086, EC 4.3.2.1). Catalysed by argininosuccinate lyase: ETAA8_10090.

## Reaction sequence 11
(1) L-Serine => O-Acetyl-L-serine. L-Serine + Acetyl-CoA <=> O-Acetyl-L-serine + CoA (R00586, EC 2.3.1.30). Catalysed by serine O-acetyltransferase: cysE (ETAA8_15200).
(2) O-Acetyl-L-serine + Hydrogen sulfide => L-Cysteine. O-Acetyl-L-serine + Hydrogen sulfide <=> L-Cysteine + Acetate (R00897, EC 2.5.1.47). Catalysed by cysteine synthase: cysK (ETAA8_11590), cysK1 (ETAA8_70710).

## Reaction sequence 12
(1) Chorismate => Anthranilate. Chorismate + Ammonia <=> Anthranilate + Pyruvate + H2O (R00985, EC 4.1.3.27). Catalysed by anthranilate synthase component I: trpE (ETAA8_70790). Alternatively: Chorismate + L-Glutamine <=> Anthranilate + Pyruvate + L-Glutamate (R00986, EC 4.1.3.27). Catalysed by anthranilate synthase component I: trpE.
(2) Anthranilate => N-(5-Phospho-D-ribosyl)anthranilate. N-(5-Phospho-D-ribosyl)anthranilate + Diphosphate <=> Anthranilate + 5-Phospho-alpha-D-ribose 1-diphosphate (R01073, EC 2.4.2.18). Catalysed by anthranilate phosphoribosyltransferase: trpD (ETAA8_27270).
(3) N-(5-Phospho-D-ribosyl)anthranilate <=> 1-(2-Carboxyphenylamino)-1-deoxy-D-ribulose 5-phosphate (R03509, EC 5.3.1.24). Catalysed by phosphoribosylanthranilate isomerase: trpF_1 (ETAA8_58500), trpF_2 (ETAA8_58700).
(4) 1-(2-Carboxyphenylamino)-1-deoxy-D-ribulose 5-phosphate => Indoleglycerol phosphate. 1-(2-Carboxyphenylamino)-1-deoxy-D-ribulose 5-phosphate <=> Indoleglycerol phosphate + CO2 + H2O (R03508, EC 4.1.1.48). Catalysed by indole-3-glycerol phosphate synthase: trpC (ETAA8_38080).
(5) Indoleglycerol phosphate => L-Tryptophan. L-Serine + Indoleglycerol phosphate <=> L-Tryptophan + D-Glyceraldehyde 3-phosphate + H2O (R02722, EC 4.2.1.20). Catalysed by tryptophan synthase alpha chain: trpA (ETAA8_27540); tryptophan synthase beta chain: trpB (ETAA8_27550).

## Reaction sequence 13 (genes listed for only part of it)
(1) L-Aspartate => 4-Phospho-L-aspartate. Reaction R00480 (lysC), as in step 1 of reaction sequence 2.
(2) 4-Phospho-L-aspartate => L-Aspartate 4-semialdehyde. Reaction R02291 (asd), as in step 2 of reaction sequence 2.
(3) L-Aspartate 4-semialdehyde => L-Homoserine. L-Homoserine + NAD+ <=> L-Aspartate 4-semialdehyde + NADH + H+ (R01773, EC 1.1.1.3). Catalysed by homoserine dehydrogenase: hom (ETAA8_64830). Alternatively: L-Homoserine + NADP+ <=> L-Aspartate 4-semialdehyde + NADPH + H+ (R01775, EC 1.1.1.3). Catalysed by homoserine dehydrogenase: hom.
(4) L-Homoserine => O-Succinyl-L-homoserine. Reaction R01777. No gene is listed for this step.
(5) O-Succinyl-L-homoserine => L-Cystathionine. O-Succinyl-L-homoserine + L-Cysteine <=> L-Cystathionine + Succinate (R03260, EC 2.5.1.48). Catalysed by cystathionine gamma-synthase: mdeA (ETAA8_14990).
(6) From the product of step 3: L-Homoserine => O-Phospho-L-homoserine. Reaction R01771. No gene is listed for this step.
(7) O-Phospho-L-homoserine => L-Cystathionine. Reaction R13363. No gene is listed for this step.
(8) L-Cystathionine => L-Homocysteine. Reaction R01286. No gene is listed for this step.
(9) L-Homocysteine => L-Methionine. 5-Methyltetrahydrofolate + L-Homocysteine <=> Tetrahydrofolate + L-Methionine (R00946, EC 2.1.1.13). Catalysed by 5-methyltetrahydrofolate--homocysteine methyltransferase: metH (ETAA8_56870).

## Reaction sequence 14
(1) Chorismate <=> Prephenate (R01715, EC 5.4.99.5). Catalysed by chorismate mutase: ETAA8_08960; chorismate mutase: aroH (ETAA8_47510); chorismate mutase / prephenate dehydratase: pheA (ETAA8_47000).
(2) Prephenate => Phenylpyruvate. Prephenate <=> Phenylpyruvate + H2O + CO2 (R01373, EC 4.2.1.51). Catalysed by chorismate mutase / prephenate dehydratase: pheA.
(3) Phenylpyruvate => L-Phenylalanine. L-Phenylalanine + 2-Oxoglutarate <=> Phenylpyruvate + L-Glutamate (R00694, EC 2.6.1.1, 2.6.1.9). Catalysed by aspartate aminotransferase: ETAA8_25380; aspartate aminotransferase: aspC (ETAA8_10440); histidinol-phosphate aminotransferase: hisC.

## Reaction sequence 15 (genes listed for only part of it)
(1) Pyruvate => (R)-2-Methylmalate. Reaction R07399. No gene is listed for this step.
(2) (R)-2-Methylmalate => 2-Methylmaleate. (R)-2-Methylmalate <=> 2-Methylmaleate + H2O (R03896, EC 4.2.1.35). Catalysed by 3-isopropylmalate/(R)-2-methylmalate dehydratase large subunit: leuC (ETAA8_51930); 3-isopropylmalate/(R)-2-methylmalate dehydratase small subunit: leuD1 (ETAA8_51920).
(3) 2-Methylmaleate => D-erythro-3-Methylmalate. 2-Methylmaleate + H2O <=> D-erythro-3-Methylmalate (R03898, EC 4.2.1.35). Catalysed by 3-isopropylmalate/(R)-2-methylmalate dehydratase large subunit: leuC; 3-isopropylmalate/(R)-2-methylmalate dehydratase small subunit: leuD1.
(4) D-erythro-3-Methylmalate => 2-Oxobutanoate. 2-Oxobutanoate + CO2 + NADH + H+ <=> D-erythro-3-Methylmalate + NAD+ (R00994, EC 1.1.1.85). Catalysed by 3-isopropylmalate dehydrogenase: leuB (ETAA8_05730).

## Reaction sequence 16 (genes listed for only part of it)
(1) 3-Phospho-D-glycerate <=> 3-Phosphonooxypyruvate. 3-Phospho-D-glycerate + NAD+ <=> 3-Phosphonooxypyruvate + NADH + H+ (R01513, EC 1.1.1.95). Catalysed by D-3-phosphoglycerate dehydrogenase / 2-oxoglutarate reductase: serA_1 (ETAA8_00530), serA_2 (ETAA8_34910), hprA_2 (ETAA8_61630).
(2) 3-Phosphonooxypyruvate <=> O-Phospho-L-serine. O-Phospho-L-serine + 2-Oxoglutarate <=> 3-Phosphonooxypyruvate + L-Glutamate (R04173, EC 2.6.1.52). Catalysed by phosphoserine aminotransferase: serC (ETAA8_34920).
(3) O-Phospho-L-serine => L-Serine. Reaction R00582. No gene is listed for this step.

## Reaction sequence 17 (genes listed for only part of it)
(1) D-Ribulose 5-phosphate + Formaldehyde <=> D-arabino-Hex-3-ulose 6-phosphate. Reaction R05338. No gene is listed for this step.
(2) D-arabino-Hex-3-ulose 6-phosphate <=> D-Fructose 6-phosphate. Reaction R05339. No gene is listed for this step.
(3) D-Fructose 6-phosphate <=> D-Fructose 1,6-bisphosphate. ATP + D-Fructose 6-phosphate <=> ADP + D-Fructose 1,6-bisphosphate (R00756, EC 2.7.1.11). Catalysed by ATP-dependent phosphofructokinase / diphosphate-dependent phosphofructokinase: pfkA_1 (ETAA8_03950), pfp_1 (ETAA8_13680), pfp_2 (ETAA8_18410), pfkA_2 (ETAA8_54750).
(4) D-Fructose 1,6-bisphosphate <=> D-Glyceraldehyde 3-phosphate. D-Fructose 1,6-bisphosphate <=> Glycerone phosphate + D-Glyceraldehyde 3-phosphate (R01068, EC 4.1.2.13). Catalysed by fructose-bisphosphate aldolase, class II: fda (ETAA8_60100).

## Further reactions
  N-Succinyl-2-L-amino-6-oxoheptanedioate => N-Succinyl-LL-2,6-diaminoheptanedioate. N-Succinyl-LL-2,6-diaminoheptanedioate + 2-Oxoglutarate <=> N-Succinyl-2-L-amino-6-oxoheptanedioate + L-Glutamate (R04475, EC 2.6.1.17). Catalysed by acetylornithine/N-succinyldiaminopimelate aminotransferase: argD.
  L-Threonine => 2-Oxobutanoate. L-Threonine <=> 2-Oxobutanoate + Ammonia (R00996, EC 4.3.1.19). Catalysed by threonine dehydratase: tdcB_1 (ETAA8_13710).
  L-Methionine => S-Adenosyl-L-methionine. Orthophosphate + Diphosphate + S-Adenosyl-L-methionine <=> ATP + L-Methionine + H2O (R00177, EC 2.5.1.6). Catalysed by S-adenosylmethionine synthetase: metK (ETAA8_32010).
  S-Adenosyl-L-homocysteine => S-Ribosyl-L-homocysteine. S-Adenosyl-L-homocysteine + H2O <=> S-Ribosyl-L-homocysteine + Adenine (R00194, EC 3.2.2.9). Catalysed by adenosylhomocysteine nucleosidase: mtnN (ETAA8_60560).
  L-Cystathionine => L-Cysteine. L-Cystathionine + H2O <=> L-Cysteine + Ammonia + 2-Oxobutanoate (R01001, EC 4.4.1.1). Catalysed by cystathionine gamma-lyase: metC_1 (ETAA8_14960).
  O-Phospho-L-homoserine => L-Threonine. O-Phospho-L-homoserine + H2O <=> L-Threonine + Orthophosphate (R01466, EC 4.2.3.1). Catalysed by threonine synthase: thrC_1 (ETAA8_02520), thrC_2 (ETAA8_14160), thrC_3 (ETAA8_71290).
  3-(4-Hydroxyphenyl)pyruvate => L-Tyrosine. L-Tyrosine + 2-Oxoglutarate <=> 3-(4-Hydroxyphenyl)pyruvate + L-Glutamate (R00734, EC 2.6.1.1, 2.6.1.9). Catalysed by aspartate aminotransferase: ETAA8_25380; aspartate aminotransferase: aspC; histidinol-phosphate aminotransferase: hisC.
  L-Arogenate => L-Phenylalanine. L-Arogenate <=> L-Phenylalanine + H2O + CO2 (R00691, EC 4.2.1.51). Catalysed by chorismate mutase / prephenate dehydratase: pheA.
  D-Ribose 5-phosphate => 5-Phospho-alpha-D-ribose 1-diphosphate. ATP + D-Ribose 5-phosphate <=> AMP + 5-Phospho-alpha-D-ribose 1-diphosphate (R01049, EC 2.7.6.1). Catalysed by ribose-phosphate pyrophosphokinase: prs (ETAA8_47930).
  Pyruvate => Oxaloacetate. ATP + Pyruvate + HCO3- <=> ADP + Orthophosphate + Oxaloacetate (R00344, EC 6.4.1.1). Catalysed by pyruvate carboxylase: cfiB (ETAA8_38240).
  3-Methyl-2-oxobutanoic acid => alpha-Isopropylmalate. alpha-Isopropylmalate + CoA <=> Acetyl-CoA + 3-Methyl-2-oxobutanoic acid + H2O (R01213, EC 2.3.3.13). Catalysed by 2-isopropylmalate synthase: leuA_1 (ETAA8_15000), leuA_2 (ETAA8_61300).
  alpha-Isopropylmalate => (2R,3S)-3-Isopropylmalate. (2R,3S)-3-Isopropylmalate <=> alpha-Isopropylmalate (R10170, EC 4.2.1.33). Catalysed by 3-isopropylmalate/(R)-2-methylmalate dehydratase large subunit: leuC; 3-isopropylmalate/(R)-2-methylmalate dehydratase small subunit: leuD1.
  (2R,3S)-3-Isopropylmalate => 4-Methyl-2-oxopentanoate. (2R,3S)-3-Isopropylmalate + NAD+ <=> 4-Methyl-2-oxopentanoate + CO2 + NADH + H+ (R10052, EC 1.1.1.85). Catalysed by 3-isopropylmalate dehydrogenase: leuB.
  L-Aspartate <=> Oxaloacetate. L-Aspartate + 2-Oxoglutarate <=> Oxaloacetate + L-Glutamate (R00355, EC 2.6.1.1). Catalysed by aspartate aminotransferase: ETAA8_25380; aspartate aminotransferase: aspC.
  L-Aspartate => L-Asparagine. ATP + L-Aspartate + L-Glutamine + H2O <=> AMP + Diphosphate + L-Asparagine + L-Glutamate (R00578, EC 6.3.5.4). Catalysed by asparagine synthase (glutamine-hydrolysing): asnB (ETAA8_20770).
  L-Glutamate => L-Glutamine. ATP + L-Glutamate + Ammonia <=> ADP + Orthophosphate + L-Glutamine (R00253, EC 6.3.1.2). Catalysed by glutamine synthetase: glnA_1 (ETAA8_54820), glnA_2 (ETAA8_54830).
  L-Glutamine => L-Glutamate. 2 L-Glutamate + NADP+ <=> L-Glutamine + 2-Oxoglutarate + NADPH + H+ (R00114, EC 1.4.1.13). Catalysed by glutamate synthase (NADPH) large chain: gltB_1 (ETAA8_68940); glutamate synthase (NADPH) small chain: gltB_2 (ETAA8_68950).
  Glycine <=> L-Serine. 5,10-Methylenetetrahydrofolate + Glycine + H2O <=> Tetrahydrofolate + L-Serine (R00945, EC 2.1.2.1). Catalysed by glycine hydroxymethyltransferase: glyA (ETAA8_35310).
  L-Serine => Pyruvate. L-Serine <=> Pyruvate + Ammonia (R00220, EC 4.3.1.17, 4.3.1.19). Catalysed by L-serine dehydratase: sdhA (ETAA8_61380); threonine dehydratase: tdcB_1.
  (S)-1-Pyrroline-5-carboxylate => L-Proline. L-Proline + NAD+ <=> (S)-1-Pyrroline-5-carboxylate + NADH + H+ (R01248, EC 1.5.1.2). Catalysed by pyrroline-5-carboxylate reductase: proC.
  O-Phospho-L-serine => L-Cysteine. O-Phospho-L-serine + Hydrogen sulfide <=> L-Cysteine + Orthophosphate (R07274, EC 2.5.1.47). Catalysed by cysteine synthase: cysK, cysK1.
  L-Histidinol => L-Histidine. L-Histidinol + 2 NAD+ + H2O <=> L-Histidine + 2 NADH + 2 H+ (R01158, EC 1.1.1.23). Catalysed by histidinol dehydrogenase: hisD.
  L-Leucine <=> 4-Methyl-2-oxopentanoate. L-Leucine + 2-Oxoglutarate <=> 4-Methyl-2-oxopentanoate + L-Glutamate (R01090, EC 2.6.1.42). Catalysed by branched-chain amino acid aminotransferase: ilvE.

This pathway is Biosynthesis of amino acids - Anatilimnocola aggregata.
KEGG pathway aagg01230
Class: Pathway map

## Modules complete in this genome
  Lysine biosynthesis, DAP aminotransferase pathway, aspartate => lysine (M00527)
  Valine/isoleucine biosynthesis, pyruvate => valine / 2-oxobutanoate => isoleucine (M00019)
  Cysteine biosynthesis, serine => cysteine (M00021)
  Shikimate pathway, phosphoenolpyruvate + erythrose-4P => chorismate (M00022)
  Histidine biosynthesis, PRPP => histidine (M00026)
  Ornithine biosynthesis, glutamate => ornithine (M00028)
  Citrate cycle, first carbon oxidation, oxaloacetate => 2-oxoglutarate (M00010)
  Glycolysis, core module involving three-carbon compounds (M00002)
  PRPP biosynthesis, ribose-5P => PRPP (M00005)
  Pentose phosphate pathway, non-oxidative phase, fructose-6P => ribose-5P (M00007)
  Proline biosynthesis, glutamate => proline (M00015)
  Isoleucine biosynthesis, threonine => 2-oxobutanoate => isoleucine (M00570)
  Leucine biosynthesis, 2-oxoisovalerate => 2-oxoisocaproate (M00432)
  Arginine biosynthesis, ornithine => arginine (M00844)
